One subsystem of AGORA2 Enterococcus faecalis UAA905, a genome-scale metabolic model of Enterococcus faecalis UAA905, version 2.01: 22 reactions and 16 genes.

- 2 ATP + L-glutamine + H2O + Bicarbonate => 2 ADP + Carbamoyl phosphate + L-glutamate + 2 H+ + phosphate in the cytosol. Carbamoyl-Phosphate Synthase (Glutamine-Hydrolysing) (EC 6.3.5.5), encoded by 1157374.3.1596_1.peg or 1157374.3.1597_4.peg.
- L-aspartate + Carbamoyl phosphate => N-Carbamoyl-L-aspartate + H+ + phosphate in the cytosol. aspartate carbamoyltransferase (EC 2.1.3.2), encoded by 1157374.3.1599_5.peg.
- (S)-dihydroorotate + H2O <=> N-Carbamoyl-L-aspartate + H+ in the cytosol. Dihydroorotase (EC 3.5.2.3), encoded by 1157374.3.1598_6.peg.
- ATP + L-glutamine + H2O + UTP => ADP + CTP + L-glutamate + 2 H+ + phosphate in the cytosol. CTP Synthase (Glutamine) (EC 6.3.4.2), encoded by 1157374.3.1114_19.peg.
- (S)-dihydroorotate + Fumarate => Orotate + Succinate in the cytosol. Fumarate dependent DHORD (EC 1.3.98.1), encoded by 1157374.3.2098_8.peg or 1157374.3.293_9.peg.
- Orotate + 5-Phospho-alpha-D-ribose 1-diphosphate => Orotidine 5-phosphate + Diphosphate in the cytosol. Orotidine-5-phosphate pyrophosphate phosphoribosyltransferase (EC 2.4.2.10), encoded by 1157374.3.1592_13.peg.
- H+ + Orotidine 5-phosphate => CO2 + UMP in the cytosol. Orotidine-5-Phosphate Decarboxylase (EC 4.1.1.23), encoded by 1157374.3.1593_14.peg.
- ATP + Uridine => ADP + H+ + UMP in the cytosol. Uridine Kinase (ATP:Uridine) (EC 2.7.1.213, 2.7.1.48), encoded by SCO_RS06395.
- Cytidine + dCTP => CMP + dCDP + H+ in the cytosol. cytidine kinase (dCTP:Cytidine) (EC 2.7.1.48), encoded by SCO_RS06395.
- Cytidine + dUTP => CMP + dUDP + H+ in the cytosol. cytidine kinase (dUTP:Cytidine) (EC 2.7.1.48), encoded by SCO_RS06395.
- Cytidine + dATP => CMP + dADP + H+ in the cytosol. cytidine kinase (dATP:Cytidine) (EC 2.7.1.48), encoded by SCO_RS06395.
- Cytidine + dGTP => CMP + dGDP + H+ in the cytosol. cytidine kinase (dGTP:Cytidine) (EC 2.7.1.48), encoded by SCO_RS06395.
- Cytidine + dTTP => CMP + dTDP + H+ in the cytosol. cytidine kinase (dTTP:Cytidine) (EC 2.7.1.48), encoded by SCO_RS06395.
- GTP + Uridine => GDP + H+ + UMP in the cytosol. uridine kinase (GTP:Uridine) (EC 2.7.1.48), encoded by SCO_RS06395.
- ITP(3-) + Uridine => H+ + IDP(3-) + UMP in the cytosol. uridine kinase (ITP:Uridine) (EC 2.7.1.48), encoded by SCO_RS06395.
- Uridine + UTP => H+ + UDP + UMP in the cytosol. uridine kinase (UTP:Uridine) (EC 2.7.1.48), encoded by SCO_RS06395.
- dCTP + Uridine => dCDP + H+ + UMP in the cytosol. uridine kinase (dCTP:Uridine) (EC 2.7.1.48), encoded by SCO_RS06395.
- dUTP + Uridine => dUDP + H+ + UMP in the cytosol. uridine kinase (dUTP:Uridine) (EC 2.7.1.48), encoded by SCO_RS06395.
- dATP + Uridine => dADP + H+ + UMP in the cytosol. uridine kinase (dATP:Uridine) (EC 2.7.1.48), encoded by SCO_RS06395.
- dGTP + Uridine => dGDP + H+ + UMP in the cytosol. uridine kinase (dGTP:Uridine) (EC 2.7.1.48), encoded by SCO_RS06395.
- dTTP + Uridine => dTDP + H+ + UMP in the cytosol. uridine kinase (dTTP:Uridine) (EC 2.7.1.48), encoded by SCO_RS06395.
- alpha-D-Ribose 5-phosphate + uracil <=> H2O + Pseudouridine 5-phosphate in the cytosol. yUMP synthetase (EC 4.2.1.70), encoded by (SCO_RS09650 and (SCO_RS04485 or SCO_RS15760)) or (SCO_RS11395 and SCO_RS10535 and SCO_RS05610 and unknown genes.

Genes: 1157374.3.1599_5.peg, 1157374.3.1596_1.peg, 1157374.3.1597_4.peg, 1157374.3.1114_19.peg, 1157374.3.2098_8.peg, 1157374.3.293_9.peg, 1157374.3.1598_6.peg, 1157374.3.1593_14.peg, 1157374.3.1592_13.peg, SCO_RS06395, SCO_RS09650, SCO_RS04485, SCO_RS15760, SCO_RS11395, SCO_RS10535, SCO_RS05610

Subsystem: Pyrimidine synthesis